One subsystem of EMBL GEMs Ruminococcus flavefaciens ATCC 19208, a genome-scale metabolic model of Ruminococcus flavefaciens ATCC 19208: 10 reactions and 6 genes.
The model file names no subsystems; reactions are grouped by the subsystem or pathway that their identifiers have in BiGG, VMH, KEGG or MetaCyc, so a group may be only a fragment of its pathway.

1. Formate-tetrahydrofolate ligase, EC 6.3.4.3
   ATP + Formate + 5,6,7,8-Tetrahydrofolate → 10-Formyltetrahydrofolate + ADP + Phosphate  (cytosol)
   Genes: L870_RS0110485 [WP_028518108_1]

2. Methenyltetrahydrofolate cyclohydrolase, EC 3.5.4.9
   H2O + 5,10-Methenyltetrahydrofolate ⇌ 10-Formyltetrahydrofolate + H+  (cytosol)
   Genes: folD [WP_028518336_1]

3. Glycolaldehyde dehydrogenase, EC 1.2.1.21
   Glycolaldehyde + H2O + NAD+ → Glycolate + 2 H+ + NADH  (cytosol)

4. Methylenetetrahydrofolate dehydrogenase (NADP), EC 1.5.1.5
   5,10-Methylenetetrahydrofolate + NADP+ ⇌ 5,10-Methenyltetrahydrofolate + NADPH  (cytosol)
   Genes: folD [WP_028518336_1]

5. Tetrahydrofolate aminomethyltransferase, EC 2.1.2.10
   H2O + 5,10-Methenyltetrahydrofolate → 5-Formyltetrahydrofolate + H+  (cytosol)
   Genes: glyA [WP_028516727_1]

6. 5 formethyltetrahydrofolate cyclo ligase, EC 6.3.3.2
   5-Formyltetrahydrofolate + ATP → ADP + 5,10-Methenyltetrahydrofolate + Phosphate  (cytosol)
   Genes: WP_028516532.1

7. 5,10-methylenetetrahydrofolate reductase (NADH), EC 1.5.1.20
   2 H+ + 5,10-Methylenetetrahydrofolate + NADH → 5-Methyltetrahydrofolate + NAD+  (cytosol)
   Genes: metF [WP_028518579_1]

8. 5,10-methylenetetrahydrofolate reductase (NADH), EC 1.5.1.20
   H+ + 5,10-Methylenetetrahydrofolate + NADH → 5-Methyltetrahydrofolate + NAD+  (cytosol)
   Genes: metF [WP_028518579_1]

9. Dihydrofolate reductase
   7,8-Dihydrofolate + NADP+ ⇌ NADPH + Folate  (cytosol)
   Genes: L870_RS0114135 [WP_028518702_1]

10. Folate reductase, EC 1.5.1.3
   NADPH + Folate → 7,8-Dihydrofolate + NADP+  (cytosol)
   Genes: L870_RS0114135 [WP_028518702_1]

Genes: L870_RS0114135, WP_028516532.1, L870_RS0110485, folD, metF, glyA

Subsystem: Folate Metabolism